Cardiolipin Biosynthesis CL(15:1(11Z)/16:1(9Z)/16:1(9Z)/23:1(9Z)) (SMP0011214, PW012072)

Organism: Saccharomyces cerevisiae
Category: Metabolic

Summary
The biosynthesis of cardiolipin (CL) begins in the endoplasmic reticulum. Glycerone phosphate interacts with an NADPH resulting in the release of NADP and glycerol 3-phosphate. Glycerol 3-phosphate reacts with glycerol-3-phosphate O-acyltransferase resulting in the release of 1-acyl-sn-glycerol 3-phosphate (lysophosphatidic acid or LysoPA). The resulting compound reacts with an acyl-CoA via lysophosphatidate acyltransferase, resulting in the release of a phosphatidic acid (PA or 1,2-diacyl-sn-glycerol 3-phosphate). Phosphatidic acid is transported to the mitochondrial outer membrane. Once in, it gets transported into the mitochondrial inner membrane. The phosphatidic acid reacts with cytidine triphosphate through a phosphatidate cytidyltransferase resulting in the release of a CDP-diacylglycerol (CDP-DG). The resulting compound reacts with a glycerol 3-phosphate through a CDP-diacylglycerol-glycerol-3-phosphate 3-phosphatidyltransferase resulting in the release of cytidine monophosphate and phosphatidylglycerophosphate (PGP). PGP reacts with phosphatidylglycerophosphatase GEP4 resulting in the release of phosphatidylglycerol (PG). PG reacts with a CDP-DG through a cardiolipin synthase resulting in the release of CL and cytidine monophosphate. Cardiolipin remodelling begins with the removal of an acyl chain to form 1-monolysocardiolipin (1-MLCL) via the lipase Cld1p. This is followed by the enzyme Taz1p transferring an acyl chain from a phospholipid (e.g. phosphatidylcholine) to reform cardiolipin.

Proteins
Glycerol-3-phosphate O-acyltransferase 2 (GPT2, P36148); Glycerol-3-phosphate O-acyltransferase 1 (SCT1, P32784); acyl-CoA:lyso-phospholipid acyltransferase (ALE1, Q08548); Probable 1-acyl-sn-glycerol-3-phosphate acyltransferase (SLC1, P33333); Lipase 4 (TGL4, P36165); Lysophosphatidic acid:oleoyl-CoA acyltransferase 1 (LOA1, Q06508); Lipase 5 (TGL5, Q12043); CDP-diacylglycerol--glycerol-3-phosphate 3-phosphatidyltransferase (PGS1, P25578); Phosphatidate cytidylyltransferase, mitochondrial (TAM41, P53230); Phosphatidylglycerophosphatase GEP4, mitochondrial (GEP4, P38812); Protein UPS1, mitochondrial (UPS1, Q05776); Mitochondrial distribution and morphology protein 34 (MDM34, P53083); Phosphatidate cytidylyltransferase (CDS1, P38221); Mitochondrial distribution and morphology protein 35 (MDM35, O60200); Maintenance of mitochondrial morphology protein 1 (MMM1, P41800); Mitochondrial distribution and morphology protein 10 (MDM10, P18409); Mitochondrial distribution and morphology protein 12 (MDM12, Q92328); Cardiolipin synthase (CMP-forming) (CRD1, Q07560); lipase Cldp1 (CENPK1137D_3078, N1P9W4); transacylase Taz1p (CENPK1137D_1833, N1NWI7)

Metabolites
(2E)-Hexadecenoyl-CoA; 1-MLCL(0:0/16:0/16:0/16:0); 1-palmitoylglycerol 3-phosphate; 2-MLCL(16:0/16:0/16:0/0:0); CDP-DG(15:1(11Z)/16:1(9Z)); CDP-DG(16:1(9Z)/23:1(9Z)); CL(15:1(11Z)/16:1(9Z)/16:1(9Z)/23:1(9Z)); Coenzyme A; Cytidine monophosphate; Cytidine triphosphate; Glycerol 3-phosphate; Glycerone phosphate; Hydrogen Ion; NADP; NADPH; PA(15:1(11Z)/16:1(9Z)); PG(15:1(11Z)/16:1(9Z)); PGP(15:1(11Z)/16:1(9Z)); Palmityl-CoA; Phosphate; Pyrophosphate; Water

Reactions
1. Hydrogen Ion + Glycerone phosphate + NADPH => NADP + Glycerol 3-phosphate
2. (2E)-Hexadecenoyl-CoA + Glycerol 3-phosphate => Coenzyme A + 1-palmitoylglycerol 3-phosphate; catalyst: Glycerol-3-phosphate O-acyltransferase (GPT2, SCT1)
3. Palmityl-CoA + 1-palmitoylglycerol 3-phosphate => Coenzyme A + PA(15:1(11Z)/16:1(9Z)); catalyst: oleoyl-CoA: lysophosphatidate acyltransferase (LOA1, ALE1, TGL4, SLC1, TGL5)
4. Transport: PA(15:1(11Z)/16:1(9Z)) [Mitochondrial Outer Membrane] => PA(15:1(11Z)/16:1(9Z)) [Inner Membrane]; transporter: Ups1/Mdm35p heterodimer (UPS1, MDM35)
5. Transport: PA(15:1(11Z)/16:1(9Z)) [Endoplasmic Reticulum] => PA(15:1(11Z)/16:1(9Z)) [Mitochondrial Outer Membrane]; transporter: ERMES COMPLEX (MMM1, MDM12, MDM10, MDM34)
6. PA(15:1(11Z)/16:1(9Z)) + Cytidine triphosphate + Hydrogen Ion => CDP-DG(15:1(11Z)/16:1(9Z)) + Pyrophosphate; catalyst: Phosphatidate cytidylyltransferase (CDS1, TAM41); EC 2.7.7.41
7. CDP-DG(15:1(11Z)/16:1(9Z)) + Glycerol 3-phosphate => Cytidine monophosphate + Hydrogen Ion + PGP(15:1(11Z)/16:1(9Z)); catalyst: CDP-diacylglycerol--glycerol-3-phosphate 3-phosphatidyltransferase (PGS1); EC 2.7.8.5
8. Water + PGP(15:1(11Z)/16:1(9Z)) => PG(15:1(11Z)/16:1(9Z)) + Phosphate; catalyst: Phosphatidylglycerophosphatase GEP4, mitochondrial (GEP4); EC 3.1.3.27
9. CDP-DG(16:1(9Z)/23:1(9Z)) + PG(15:1(11Z)/16:1(9Z)) => Cytidine monophosphate + Hydrogen Ion + CL(15:1(11Z)/16:1(9Z)/16:1(9Z)/23:1(9Z)); catalyst: Cardiolipin synthase (CMP-forming) (CRD1); EC 2.7.8.41
10. CL(15:1(11Z)/16:1(9Z)/16:1(9Z)/23:1(9Z)) => CL(15:1(11Z)/16:1(9Z)/16:1(9Z)/23:1(9Z)) (the change is not specified)
11. CL(15:1(11Z)/16:1(9Z)/16:1(9Z)/23:1(9Z)) => 1-MLCL(0:0/16:0/16:0/16:0); catalyst: lipase Cldp1 (CENPK1137D_3078)
12. 1-MLCL(0:0/16:0/16:0/16:0) => 2-MLCL(16:0/16:0/16:0/0:0)
13. 2-MLCL(16:0/16:0/16:0/0:0) => 2-MLCL(16:0/16:0/16:0/0:0) (the change is not specified)
14. 2-MLCL(16:0/16:0/16:0/0:0) => CL(15:1(11Z)/16:1(9Z)/16:1(9Z)/23:1(9Z)); catalyst: transacylase Taz1p (CENPK1137D_1833)